# Cardiolipin Biosynthesis CL(18:2(9Z,12Z)/22:5(4Z,7Z,10Z,13Z,16Z)/20:5(5Z,8Z,11Z,14Z,17Z)/16:0) (SMP0218628)

Organism: Homo sapiens
Category: Metabolite Pathway / Metabolic

## Description
Cardiolipin (CL) is an important component of the inner mitochondrial membrane where it constitutes about 20% of the total lipid composition. It is essential for the optimal function of numerous enzymes that are involved in mitochondrial energy metabolism (Wikipedia). Cardiolipin biosynthesis occurs mainly in the mitochondria, but there also exists an alternative synthesis route for CDP-diacylglycerol that takes place in the endoplasmic reticulum. This second route may supplement this pathway. All membrane-localized enzymes are coloured dark green in the image. First, dihydroxyacetone phosphate (or glycerone phosphate) from glycolysis is used by the cytosolic enzyme glycerol-3-phosphate dehydrogenase [NAD(+)] to synthesize sn-glycerol 3-phosphate. Second, the mitochondrial outer membrane enzyme glycerol-3-phosphate acyltransferase esterifies an acyl-group to the sn-1 position of sn-glycerol 3-phosphate to form 1-acyl-sn-glycerol 3-phosphate (lysophosphatidic acid or LPA). Third, the enzyme 1-acyl-sn-glycerol-3-phosphate acyltransferase converts LPA into phosphatidic acid (PA or 1,2-diacyl-sn-glycerol 3-phosphate) by esterifying an acyl-group to the sn-2 position of the glycerol backbone. PA is then transferred to the inner mitochondrial membrane to continue cardiolipin synthesis. Fourth, magnesium-dependent phosphatidate cytidylyltransferase catalyzes the conversion of PA into CDP-diacylglycerol. Fifth, CDP-diacylglycerol--glycerol-3-phosphate 3-phosphatidyltransferase synthesizes phosphatidylglycerophosphate (PGP). Sixth, phosphatidylglycerophosphatase and protein-tyrosine phosphatase dephosphorylates PGP to form phosphatidylglycerol (PG). Last, cardiolipin synthase catalyzes the synthesis of cardiolipin by transferring a phosphatidyl group from a second CDP-diacylglycerol to PG. It requires a divalent metal cation cofactor.

## References
PMID 16678169, PMID 21173190, PMID 22409430, PMID 18238778, PMID 24549054, PMID 7772607, PMID 14702039, PMID 17974005